Metabolite Repair in Escherichia coli str. K-12 substr. MG1655
Subsystem of Escherichia coli str. K-12 substr. MG1655 (dsd5kq/UVA-iGEM-2025-Model-), a genome-scale metabolic model of Escherichia coli str. K-12 substr. MG1655. It holds 8 reactions and 2 genes.

1. NADPH hydratase (NADPHHR)
   H2O + NADPH → (R)-NADPHX  (cytosol)
   Genes: gapA (can also be spontaneous)

2. NADPHX epimerase (NADPHXE)
   (R)-NADPHX ⇌ (S)-NADPHX  (cytosol)
   Genes: nnr

3. NADPHX dehydratase (NADPHXD)
   ADP + (S)-NADPHX → AMP + H+ + NADPH + Phosphate  (cytosol)
   Genes: nnr

4. NADPH hydratase (NADPHHS)
   H2O + NADPH → (S)-NADPHX  (cytosol)
   Genes: gapA (can also be spontaneous)

5. NADH hydratase (NADHHS)
   H2O + NADH → Adenosine 5'-(3-{5-[(2S)-5-carbamoyl-2-hydroxy-3,4-dihydropyridin-1-yl]-5-deoxy-?-D-ribofuranosyl} dihydrogen diphosphate)  (cytosol)
   Genes: gapA (can also be spontaneous)

6. NADHX dehydratase (NADHXD)
   ADP + Adenosine 5'-(3-{5-[(2S)-5-carbamoyl-2-hydroxy-3,4-dihydropyridin-1-yl]-5-deoxy-?-D-ribofuranosyl} dihydrogen diphosphate) → AMP + H+ + NADH + Phosphate  (cytosol)
   Genes: nnr

7. NADHX epimerase (NADHXE)
   Adenosine 5'-(3-{5-[(2S)-5-carbamoyl-2-hydroxy-3,4-dihydropyridin-1-yl]-5-deoxy-?-D-ribofuranosyl} dihydrogen diphosphate) ⇌ (R)-NADHX  (cytosol)
   Genes: nnr

8. NADH hydratase (NADHHR)
   H2O + NADH → (R)-NADHX  (cytosol)
   Genes: gapA (can also be spontaneous)